# Aminoacyl-tRNA biosynthesis - Enterobacter hormaechei subsp. xiangfangensis
KEGG pathway exf00970
Organism: Enterobacter hormaechei subsp. xiangfangensis (Prokaryotes > Bacteria > Enterobacteria > Enterobacter)
Derived from the reference map by orthology, which does not show that the pathway is active here.
Class: Genetic Information Processing > Translation

## Reactions
- L-Tyrosine => L-Tyrosyl-tRNA(Tyr). ATP + L-Tyrosine + tRNA(Tyr) <=> AMP + Diphosphate + L-Tyrosyl-tRNA(Tyr) (R02918, EC 6.1.1.1). Catalysed by tyrosyl-tRNA synthetase: BFV63_09710.
- L-Alanine => L-Alanyl-tRNA. ATP + L-Alanine + tRNA(Ala) <=> AMP + Diphosphate + L-Alanyl-tRNA (R03038, EC 6.1.1.7). Catalysed by alanyl-tRNA synthetase: BFV63_17165.
- L-Arginine => L-Arginyl-tRNA(Arg). ATP + L-Arginine + tRNA(Arg) <=> AMP + Diphosphate + L-Arginyl-tRNA(Arg) (R03646, EC 6.1.1.19). Catalysed by arginyl-tRNA synthetase: BFV63_13460.
- L-Asparagine => L-Asparaginyl-tRNA(Asn). ATP + L-Asparagine + tRNA(Asn) <=> AMP + Diphosphate + L-Asparaginyl-tRNA(Asn) (R03648, EC 6.1.1.22). Catalysed by asparaginyl-tRNA synthetase: BFV63_07550.
- L-Cysteine => L-Cysteinyl-tRNA(Cys). ATP + L-Cysteine + tRNA(Cys) <=> AMP + Diphosphate + L-Cysteinyl-tRNA(Cys) (R03650, EC 6.1.1.16). Catalysed by cysteinyl-tRNA synthetase: BFV63_05315.
- L-Glutamine => Glutaminyl-tRNA. ATP + L-Glutamine + tRNA(Gln) <=> AMP + Diphosphate + Glutaminyl-tRNA (R03652, EC 6.1.1.18). Catalysed by glutaminyl-tRNA synthetase: BFV63_06255.
- Glycine => Glycyl-tRNA(Gly). ATP + Glycine + tRNA(Gly) <=> AMP + Diphosphate + Glycyl-tRNA(Gly) (R03654, EC 6.1.1.14). Catalysed by glycyl-tRNA synthetase alpha chain: BFV63_21155; glycyl-tRNA synthetase beta chain: BFV63_21150.
- L-Histidine => L-Histidyl-tRNA(His). ATP + L-Histidine + tRNA(His) <=> AMP + Diphosphate + L-Histidyl-tRNA(His) (R03655, EC 6.1.1.21). Catalysed by histidyl-tRNA synthetase: BFV63_15985.
- L-Isoleucine => L-Isoleucyl-tRNA(Ile). ATP + L-Isoleucine + tRNA(Ile) <=> AMP + Diphosphate + L-Isoleucyl-tRNA(Ile) (R03656, EC 6.1.1.5). Catalysed by isoleucyl-tRNA synthetase: BFV63_03390.
- L-Leucine => L-Leucyl-tRNA. ATP + L-Leucine + tRNA(Leu) <=> AMP + Diphosphate + L-Leucyl-tRNA (R03657, EC 6.1.1.4). Catalysed by leucyl-tRNA synthetase: BFV63_06110.
- L-Lysine => L-Lysyl-tRNA. ATP + L-Lysine + tRNA(Lys) <=> AMP + Diphosphate + L-Lysyl-tRNA (R03658, EC 6.1.1.6). Catalysed by lysyl-tRNA synthetase, class II: BFV63_18070.
- L-Methionine => L-Methionyl-tRNA. ATP + L-Methionine + tRNA(Met) <=> AMP + Diphosphate + L-Methionyl-tRNA (R03659, EC 6.1.1.10). Catalysed by methionyl-tRNA synthetase: metG (BFV63_14605).
- L-Methionyl-tRNA + 10-Formyltetrahydrofolate <=> Tetrahydrofolate + N-Formylmethionyl-tRNA (R03940, EC 2.1.2.9). Catalysed by methionyl-tRNA formyltransferase: BFV63_19980.
- L-Phenylalanine => L-Phenylalanyl-tRNA(Phe). ATP + L-Phenylalanine + tRNA(Phe) <=> AMP + Diphosphate + L-Phenylalanyl-tRNA(Phe) (R03660, EC 6.1.1.20). Catalysed by phenylalanyl-tRNA synthetase alpha chain: BFV63_09195; phenylalanyl-tRNA synthetase beta chain: BFV63_09200.
- L-Proline => L-Prolyl-tRNA(Pro). ATP + L-Proline + tRNA(Pro) <=> AMP + Diphosphate + L-Prolyl-tRNA(Pro) (R03661, EC 6.1.1.15). Catalysed by prolyl-tRNA synthetase: BFV63_04155.
- L-Serine => L-Seryl-tRNA(Ser). ATP + L-Serine + tRNA(Ser) <=> AMP + Diphosphate + L-Seryl-tRNA(Ser) (R03662, EC 6.1.1.11). Catalysed by seryl-tRNA synthetase: BFV63_07385.
- L-Threonine => L-Threonyl-tRNA(Thr). ATP + L-Threonine + tRNA(Thr) <=> AMP + Diphosphate + L-Threonyl-tRNA(Thr) (R03663, EC 6.1.1.3). Catalysed by threonyl-tRNA synthetase: BFV63_09175.
- L-Tryptophan => L-Tryptophanyl-tRNA(Trp). ATP + L-Tryptophan + tRNA(Trp) <=> AMP + Diphosphate + L-Tryptophanyl-tRNA(Trp) (R03664, EC 6.1.1.2). Catalysed by tryptophanyl-tRNA synthetase: BFV63_02750, BFV63_20370.
- L-Valine => L-Valyl-tRNA(Val). ATP + L-Valine + tRNA(Val) <=> AMP + Diphosphate + L-Valyl-tRNA(Val) (R03665, EC 6.1.1.9). Catalysed by valyl-tRNA synthetase: BFV63_19615.
- L-Aspartate => L-Aspartyl-tRNA(Asp). tRNA(Asp) + L-Aspartate + ATP <=> L-Aspartyl-tRNA(Asp) + Diphosphate + AMP (R05577, EC 6.1.1.12). Catalysed by aspartyl-tRNA synthetase: BFV63_13360.
- L-Glutamate => L-Glutamyl-tRNA(Glu). tRNA(Glu) + L-Glutamate + ATP <=> L-Glutamyl-tRNA(Glu) + Diphosphate + AMP (R05578, EC 6.1.1.17). Catalysed by glutamyl-tRNA synthetase: BFV63_15550.
- L-Serine => L-Seryl-tRNA(Sec). ATP + L-Serine + tRNA(Sec) <=> AMP + Diphosphate + L-Seryl-tRNA(Sec) (R08218, EC 6.1.1.11). Catalysed by seryl-tRNA synthetase: BFV63_07385.
- L-Seryl-tRNA(Sec) => L-Selenocysteinyl-tRNA(Sec). L-Seryl-tRNA(Sec) + Selenophosphoric acid <=> L-Selenocysteinyl-tRNA(Sec) + Orthophosphate (R08219, EC 2.9.1.1). Catalysed by L-seryl-tRNA(Ser) seleniumtransferase: BFV63_02405, BFV63_21295.

## Other genes on the map
- BFV63_04200: tRNA-Ala [K14218]
- BFV63_15530: tRNA-Ala [K14218]
- BFV63_15535: tRNA-Ala [K14218]
- BFV63_21105: tRNA-Ala [K14218]
- BFV63_21440: tRNA-Ala [K14218]
- BFV63_00865: tRNA-Arg [K14219]
- BFV63_05390: tRNA-Arg [K14219]
- BFV63_08720: tRNA-Arg [K14219]
- BFV63_15455: tRNA-Arg [K14219]
- BFV63_17135: tRNA-Arg [K14219]
- BFV63_17140: tRNA-Arg [K14219]
- BFV63_17145: tRNA-Arg [K14219]
- BFV63_17150: tRNA-Arg [K14219]
- BFV63_14030: tRNA-Asn [K14220]
- BFV63_14045: tRNA-Asn [K14220]
- BFV63_14095: tRNA-Asn [K14220]
- BFV63_14105: tRNA-Asn [K14220]
- BFV63_04215: tRNA-Asp [K14221]
- BFV63_04270: tRNA-Asp [K14221]
- BFV63_21425: tRNA-Asp [K14221]
- BFV63_13710: tRNA-Cys [K14222]
- BFV63_06190: tRNA-Gln [K14223]
- BFV63_06195: tRNA-Gln [K14223]
- BFV63_06205: tRNA-Gln [K14223]
- BFV63_06210: tRNA-Gln [K14223]
- BFV63_01355: tRNA-Glu [K14224]
- BFV63_16500: tRNA-Glu [K14224]
- BFV63_19925: tRNA-Glu [K14224]
- BFV63_22005: tRNA-Glu [K14224]
- BFV63_01205: tRNA-Gly [K14225]
- BFV63_02035: tRNA-Gly [K14225]
- BFV63_02040: tRNA-Gly [K14225]
- BFV63_02045: tRNA-Gly [K14225]
- BFV63_13715: tRNA-Gly [K14225]
- BFV63_18055: tRNA-Gly [K14225]
- BFV63_00870: tRNA-His [K14226]
- BFV63_04195: tRNA-Ile [K14227]
- BFV63_21110: tRNA-Ile [K14227]
- BFV63_21445: tRNA-Ile [K14227]
- BFV63_00875: tRNA-Leu [K14228]
- BFV63_02580: tRNA-Leu [K14228]
- BFV63_03110: tRNA-Leu [K14228]
- BFV63_03115: tRNA-Leu [K14228]
- BFV63_03120: tRNA-Leu [K14228]
- BFV63_06215: tRNA-Leu [K14228]
- BFV63_13705: tRNA-Leu [K14228]
- BFV63_19405: tRNA-Leu [K14228]
- BFV63_06490: tRNA-Lys [K14229]
- BFV63_06500: tRNA-Lys [K14229]
- BFV63_06505: tRNA-Lys [K14229]
- BFV63_06510: tRNA-Lys [K14229]
- BFV63_15575: tRNA-Lys [K14229]
- BFV63_06200: tRNA-Met [K14230]
- BFV63_06220: tRNA-Met [K14230]
- BFV63_17705: tRNA-Met [K14230]
- BFV63_17710: tRNA-Met [K14230]
- BFV63_17715: tRNA-Met [K14230]
- BFV63_18960: tRNA-Met [K14230]
- BFV63_19395: tRNA-Met [K14230]
- BFV63_01865: tRNA-Phe [K14231]
- BFV63_18555: tRNA-Phe [K14231]
- BFV63_00880: tRNA-Pro [K14232]
- BFV63_01160: tRNA-Pro [K14232]
- BFV63_14910: tRNA-Pro [K14232]
- BFV63_07725: tRNA-Ser [K14233]
- BFV63_07755: tRNA-Ser [K14233]
- BFV63_07880: tRNA-Ser [K14233]
- BFV63_07900: tRNA-Ser [K14233]
- BFV63_17155: tRNA-Ser [K14233]
- BFV63_01195: tRNA-Thr [K14234]
- BFV63_01210: tRNA-Thr [K14234]
- BFV63_04515: tRNA-Thr [K14234]
- BFV63_19910: tRNA-Thr [K14234]
- BFV63_21420: tRNA-Trp [K14235]
- BFV63_01200: tRNA-Tyr [K14236]
- BFV63_12440: tRNA-Tyr [K14236]
- BFV63_12445: tRNA-Tyr [K14236]
- BFV63_06495: tRNA-Val [K14237]
- BFV63_09560: tRNA-Val [K14237]
- BFV63_09565: tRNA-Val [K14237]
- BFV63_15560: tRNA-Val [K14237]
- BFV63_15565: tRNA-Val [K14237]
- BFV63_15570: tRNA-Val [K14237]
- BFV63_00495: tRNA-Sec [K14238]
